iUMN146_1321 (pascalaldo/bigg_models_data): Unassigned
Organism: an organism or community that the file does not name
28 reactions and 33 genes.

1. aconitate isomerase (spontaneous) (ACONIs), EC 5.3.3.7
   trans-Aconitate ⇌ cis-Aconitate  (cytosol)
   Genes: none (spontaneous)

2. Trans-aconitate methyltransferase (ACONMT), EC 2.1.1.144
   S-Adenosyl-L-methionine + trans-Aconitate → S-Adenosyl-L-homocysteine + E-3-carboxy-2-pentenedioate 6-methyl ester  (cytosol)
   Genes: UM146_09420

3. apolipoprotein N-acyltransferase (phosphatidylethanolamine, periplasm) (ALPATE160pp)
   phosphatidylethanolamine (dihexadecanoyl, n-C16:0) + applipoprotein → 2-Acyl-sn-glycero-3-phosphoethanolamine (n-C16:0) + lipoprotein  (periplasm)
   Genes: UM146_14265 and UM146_08770

4. apolipoprotein N-acyltransferase (phosphatidylglycerol, periplasm) (ALPATG160pp)
   Phosphatidylglycerol (dihexadecanoyl, n-C16:0) + applipoprotein → lipoprotein + 2-Acyl-sn-glycero-3-phosphoglycerol (n-C16:0)  (periplasm)
   Genes: UM146_14265 and UM146_08770

5. ATP maintenance requirement (ATPM), EC 3.6.1.15, 3.6.1.3, 3.6.1.5
   H2O + ATP → Phosphate + H+ + ADP  (cytosol)

6. catalase (CAT), EC 1.11.1.21, 1.11.1.6
   2 Hydrogen peroxide → O2 + 2 H2O  (cytosol)
   Genes: UM146_08490 or UM146_19970 Closed in the default model.

7. Carbamate kinase (CBMKr), EC 2.7.2.2
   Ammonium + CO2 + ATP ⇌ Carbamoyl phosphate + 2 H+ + ADP  (cytosol)
   Genes: UM146_14755 or UM146_15690 or UM146_02150

8. choline dehydrogenase (CHOLD), EC 1.1.1, 1.1.1.1
   NAD+ + Choline → NADH + Betaine aldehyde + H+  (cytosol)
   Genes: UM146_15745

9. betaine-aldehyde dehydrogenase (BETALDHx), EC 1.2.1.8
   H2O + NAD+ + Betaine aldehyde → Glycine betaine + NADH + 2 H+  (cytosol)
   Genes: UM146_15740

10. betaine-aldehyde dehydrogenase (BETALDHy), EC 1.2.1.8
   NADP+ + H2O + Betaine aldehyde → Glycine betaine + 2 H+ + NADPH  (cytosol)
   Genes: UM146_15740

11. Cyanide sulfurtransferase (CYANST), EC 2.8.1.1
   Hydrogen cyanide + Thiosulfate → Sulfite + Thiocyanate + H+  (cytosol)
   Genes: UM146_17180

12. DsbA protein reoxidation reaction (aerobic) (DSBAO1)
   periplasmic protein disulfide isomerase I (reduced) [periplasm] + Ubiquinone-8 [cytosol] → periplasmic protein disulfide isomerase I (oxidized) [periplasm] + Ubiquinol-8 [cytosol]
   Genes: UM146_19530 and UM146_11160

13. DsbA protein reoxidation reaction (anaerobic) (DSBAO2)
   Menaquinone 8 [cytosol] + periplasmic protein disulfide isomerase I (reduced) [periplasm] → periplasmic protein disulfide isomerase I (oxidized) [periplasm] + Menaquinol 8 [cytosol]
   Genes: UM146_19530 and UM146_11160

14. DsbC:glutathione thiotransferase (DSBCGT)
   2 Reduced glutathione + protein disulfide isomerase II (oxidized) → protein disulfide isomerase II (reduced) + Oxidized glutathione  (periplasm)
   Genes: UM146_02055

15. DsbD reductase (DSBDR)
   fused thiol:disulfide interchange protein (oxidized) + Reduced thioredoxin → Oxidized thioredoxin + fused thiol:disulfide interchange protein (reduced)  (cytosol)
   Genes: (UM146_20920 and UM146_03805) or (UM146_20920 and UM146_19040)

16. DsbG:glutathione thiotransferase (DSBGGT)
   periplasmic disulfide isomerase/thiol-disulphide oxidase (oxidized) + 2 Reduced glutathione → periplasmic disulfide isomerase/thiol-disulphide oxidase (reduced) + Oxidized glutathione  (periplasm)
   Genes: UM146_14480

17. flavodoxin reductase (NADPH) (FLDR2)
   2 flavodoxin semi oxidized + NADPH → NADP+ + 2 Flavodoxin reduced + H+  (cytosol)
   Genes: (UM146_14135 and UM146_19850) or (UM146_02045 and UM146_19850)

18. glutaredoxin reductase (GRXR), EC 1.8.4.2
   2 Reduced glutathione + glutaredoxin (oxidized) → glutaredoxin (reduced) + Oxidized glutathione  (cytosol)
   Genes: UM146_12010 or UM146_18215 or UM146_08880 or UM146_13405

19. glutathione peridoxase (GTHPi), EC 1.11.1.9
   Hydrogen peroxide + 2 Reduced glutathione → 2 H2O + Oxidized glutathione  (cytosol)
   Genes: UM146_08600

20. HCO3 equilibration reaction (HCO3E), EC 4.2.1.1
   H2O + CO2 ⇌ Bicarbonate + H+  (cytosol)
   Genes: UM146_23435

21. oxamate transcarbamoylase (OXAMTC), EC 2.1.3.5
   Phosphate + Oxalureate → Carbamoyl phosphate + Oxamate  (cytosol)

22. Phosphonate hydrogenase (periplasm) (PPTHpp)
   Phosphonate + H2O → Phosphate + H2  (periplasm)
   Genes: UM146_15450

23. Selenophosphate synthase (SELNPS), EC 2.7.9.3
   H2O + Selenide + ATP → Phosphate + AMP + Selenophosphate  (cytosol)
   Genes: UM146_08325

24. superoxide dismutase (SPODM), EC 1.15.1.1
   2 Superoxide anion + 2 H+ → Hydrogen peroxide + O2  (cytosol)
   Genes: UM146_19770 or UM146_08870 Closed in the default model.

25. superoxide dismutase (SPODMpp), EC 1.15.1.1
   2 Superoxide anion + 2 H+ → Hydrogen peroxide + O2  (periplasm)
   Genes: UM146_08920 Closed in the default model.

26. hydrogen peroxide reductase (thioredoxin) (THIORDXi), EC 1.11.1.15, 1.11.1.16
   Hydrogen peroxide + Reduced thioredoxin → Oxidized thioredoxin + 2 H2O  (cytosol)
   Genes: (UM146_04265 and UM146_19040) or (UM146_04265 and UM146_03805) or UM146_08600

27. uricase (URIC), EC 1.7.3.3
   2 H2O + Urate + O2 → Hydrogen peroxide + CO2 + Allantoin  (cytosol)

28. flavodoxin reductase NADPH (FLDR), EC 1.19.1.1, 1.19.1.
   flavodoxin-oxidized + H+ + NADPH → NADP+ + flavodoxin-reduced  (cytosol)
   Genes: (UM146_14135 and UM146_19850) or (UM146_02045 and UM146_19850)

Genes: UM146_09420, UM146_14265, UM146_08770, UM146_15740, UM146_08490, UM146_19970, UM146_14755, UM146_15690, UM146_02150, UM146_15745, UM146_17180, UM146_19530, UM146_11160, UM146_02055, UM146_20920, UM146_03805, UM146_19040, UM146_14480, UM146_14135, UM146_19850, UM146_02045, UM146_12010, UM146_18215, UM146_08880, UM146_13405, UM146_08600, UM146_23435, UM146_15450, UM146_08325, UM146_19770, UM146_08870, UM146_08920, UM146_04265